Lactobacillus rhamnosus LR231 (Tjmoutinho/Lactobacillus): Terpenoid backbone biosynthesis
Organism: Lacticaseibacillus rhamnosus
9 reactions and 10 genes.
The model file names no subsystems; reactions are grouped by the subsystem or pathway that their identifiers have in BiGG, VMH, KEGG or MetaCyc, so a group may be only a fragment of its pathway.

reaction | equation | compartment | EC | gene rule | PMID
ATP:(R)-mevalonate 5-phosphotransferase | ATP + Mevalonic acid ⇌ ADP + H+ + 5-phosphomevalonate | cytosol | 2.7.1.36 | 1408205_._4_._peg_._1311 | -
ATP:(R)-5-phosphomevalonate phosphotransferase | ATP + H+ + 5-phosphomevalonate ⇌ ADP + 5-diphosphomevalonate | cytosol | 2.7.4.2 | 1408205_._4_._peg_._931 | -
ATP:(R)-5-diphosphomevalonate carboxy-lyase (adding ATP; isopentenyl-diphosphate-forming) | ATP + 5-diphosphomevalonate → ADP + Phosphate + CO2 + Isopentenyldiphosphate | cytosol | 4.1.1.33 | 1408205_._4_._peg_._1312 | -
trans,trans-Farnesyl-diphosphate:isopentenyl-diphosphate farnesyltranstransferase | Isopentenyldiphosphate + Farnesyldiphosphate → PPi + H+ + Geranylgeranyl diphosphate | cytosol | 2.5.1.29 | (1408205_._4_._peg_._1897 or 1408205_._4_._peg_._2027) or 1408205_._4_._peg_._2026 | -
Isopentenyl-diphosphate delta3-delta2-isomerase | Isopentenyldiphosphate ⇌ DMAPP | cytosol | 5.3.3.2 | 1408205_._4_._peg_._1313 | -
Dimethylallyl-diphosphate:isopentenyl-diphosphate | Isopentenyldiphosphate + DMAPP → PPi + H+ + Geranyldiphosphate | cytosol | 2.5.1.1 | 1408205_._4_._peg_._1454 | -
Geranyl-diphosphate:isopentenyl-diphosphate geranyltrans-transferase | Isopentenyldiphosphate + Geranyldiphosphate → PPi + H+ + Farnesyldiphosphate | cytosol | 2.5.1.10 | 1408205_._4_._peg_._1454 or 1408205_._4_._peg_._1454 | -
Undecaprenyl diphosphate synthase | 8 Isopentenyldiphosphate + Farnesyldiphosphate ⇌ 8 PPi + 8 H+ + Bactoprenyl diphosphate | cytosol | 2.5.1.31 | 1408205_._4_._peg_._1395 | -
(R)-Mevalonate:NAD+ oxidoreductase (CoA-acetylating) | 2 NAD + CoA + Mevalonic acid ⇌ 2 NADH + 2 H+ + HMG-CoA | cytosol | 1.1.1.88 | 1408205_._4_._peg_._1606 | -

Genes: 1408205_._4_._peg_._1897, 1408205_._4_._peg_._2027, 1408205_._4_._peg_._2026, 1408205_._4_._peg_._1313, 1408205_._4_._peg_._1312, 1408205_._4_._peg_._1311, 1408205_._4_._peg_._1606, 1408205_._4_._peg_._1454, 1408205_._4_._peg_._931, 1408205_._4_._peg_._1395